Reactions with no subsystem in Escherichia coli (strain UTI89 / UPEC) (part 2 of 7)
Subsystem of Path2Models BMID000000141092, a genome-scale metabolic model of Escherichia coli (strain UTI89 / UPEC). It holds 993 reactions and 827 genes.

- H(+) + precorrin-3A(7-) + S-adenosyl-L-homocysteine <=> S-adenosyl-L-methionine + precorrin-2(7-) in the intracellular. MNXR4115_i (EC 2.1.1.130), no gene assigned.
- 4 H(+) + cobalt-precorrin-2 <=> precorrin-2(7-) + Co(2+) in the intracellular. MNXR63613_i (EC 4.99.1.3), no gene assigned.
- S-adenosyl-L-homocysteine + precorrin-2(7-) <=> S-adenosyl-L-methionine + precorrin-1(8-) in the intracellular. MNXR6043_i (EC 2.1.1.107), encoded by MetaCyc_GHPQ_4321_MONOMER.
- H(+) + S-adenosyl-L-homocysteine + precorrin-1(8-) <=> S-adenosyl-L-methionine + uroporphyrinogen III(8-) in the intracellular. S-adenosyl-L-methionine:uroporphyrinogen-III C-methyltransferase (EC 2.1.1.107), encoded by MetaCyc_GHPQ_4321_MONOMER. KEGG R07237.
- H(+) + S-adenosyl-L-homocysteine + a protein L-β-isoaspartate α-methyl ester <=> S-adenosyl-L-methionine + a [protein]-L-β-isoaspartate in the intracellular. MNXR19361_i (EC 2.1.1.77), encoded by MetaCyc_GHPQ_3091_MONOMER.
- H(+) + S-adenosyl-L-methionine + cobalt-precorrin-3 <=> S-adenosyl-L-homocysteine + cobalt-precorrin-4 in the intracellular. MNXR37816_i (EC 2.1.1.131), encoded by MetaCyc_GHPQ_3083_MONOMER.
- S-adenosyl-L-homocysteine + cobalt-precorrin-5A <=> S-adenosyl-L-methionine + cobalt-precorrin-4 in the intracellular. MNXR37817_i (EC 2.1.1.133), no gene assigned.
- 2 H(+) + precorrin-4(8-) + S-adenosyl-L-homocysteine <=> S-adenosyl-L-methionine + precorrin-3B in the intracellular. MNXR36765_i (EC 2.1.1.131), encoded by MetaCyc_GHPQ_3083_MONOMER.
- H2O + NAD(+) + precorrin-3B <=> H(+) + NADH(2-) + precorrin-3A(7-) + dioxygen in the intracellular. MNXR37261_i (EC 1.14.13.83), no gene assigned.
- H(+) + NADH(2-) + lipoamide <=> (R)-dihydrolipoamide + NAD(+) in the intracellular. Dihydrolipoamide:NAD+ oxidoreductase (EC 1.8.1.4), encoded by MetaCyc_GHPQ_4979_MONOMER or MetaCyc_GHPQ_128_MONOMER. KEGG R01698.
- (R)-dihydrolipoamide + acetyl-CoA(4-) <=> CoA + S-acetyldihydrolipoamide in the intracellular. MNXR55828_i (EC 2.3.1.12), encoded by MetaCyc_GHPQ_127_MONOMER or MetaCyc_GHPQ_2529_MONOMER.
- H(+) + NADH(2-) + an [apo BCAA dehydrogenase E2 protein] N6-lipoyl-L-lysine <=> an [apo BCAA dehydrogenase E2 protein] N6-dihydrolipoyl-L-lysine + NAD(+) in the intracellular. MNXR22918_i (EC 1.8.1.4), encoded by MetaCyc_GHPQ_128_MONOMER.
- 2-methylbutanoyl-CoA + an [apo BCAA dehydrogenase E2 protein] N6-dihydrolipoyl-L-lysine <=> [lipoamide acyltransferase] N6-S-[2-methylbutanoyl]dihydrolipoyl-L-lysine + CoA in the intracellular. MNXR37192_i (EC 2.3.1.168), no gene assigned.
- (S)-3-methyl-2-oxovalerate + an [apo BCAA dehydrogenase E2 protein] N6-lipoyl-L-lysine <=> [lipoamide acyltransferase] N6-S-[2-methylbutanoyl]dihydrolipoyl-L-lysine + CO(2) in the intracellular. MNXR20554_i (EC 1.2.4.4), no gene assigned.
- H(+) + CoA + pyruvate + an oxidized flavodoxin <=> CO(2) + acetyl-CoA(4-) + a reduced flavodoxin in the intracellular. MNXR20673_i (EC 1.2.99.-), encoded by MetaCyc_GHPQ_1606_MONOMER.
- H2O + dGTP(3-) + an oxidized flavodoxin <=> a reduced flavodoxin + GTP in the intracellular. MNXR24366_i, no gene assigned.
- S-adenosyl-L-methionine + a reduced flavodoxin + a [formate C acetyltransferase]-glycine <=> a [formate C acetyltransferase]-glycin -2-yl radical + a flavodoxin semiquinone + 5'-deoxyadenosine + L-methionine zwitterion in the intracellular. MNXR49917_i (EC 1.97.1.4), encoded by MetaCyc_GHPQ_775_MONOMER or MetaCyc_GHPQ_820_MONOMER or MetaCyc_GHPQ_965_MONOMER or MetaCyc_GHPQ_4500_MONOMER.
- 3 H(+) + 5'-deoxyadenosine + formate + L-methionine zwitterion + 4-amino-2-methyl-5-phosphonatomethylpyrimidine(2-) + carbon monoxide <=> S-adenosyl-L-methionine + 5-amino-1-(5-phosphonato-D-ribosyl)imidazol-3-ium in the intracellular. MNXR57577_i (EC 4.1.99.17), encoded by MetaCyc_GHPQ_3788_MONOMER.
- H(+) + 2-O-methylguanosine2251 in 23S rRNA + S-adenosyl-L-homocysteine <=> guanosine2251 in 23S rRNA + S-adenosyl-L-methionine in the intracellular. MNXR62408_i (EC 2.1.1.185), encoded by MetaCyc_GHPQ_4733_MONOMER.
- H(+) + S-adenosyl-L-homocysteine + a phospholipid cyclopropane fatty acid <=> a phospholipid olefinic fatty acid + S-adenosyl-L-methionine in the intracellular. S-Adenosyl-L-methionine:unsaturated-phospholipid methyltransferase (cyclizing) (EC 2.1.1.79), encoded by MetaCyc_GHPQ_1838_MONOMER. KEGG R03411.
- 2 H(+) + an epoxyqueuosine34 in tRNA + adenine + L-methionine zwitterion <=> a 7-aminomethyl-7-deazaguanosine34 in tRNA + S-adenosyl-L-methionine in the intracellular. MNXR24120_i (EC 2.4.99.17), encoded by MetaCyc_GHPQ_422_MONOMER.
- 7-ammoniomethyl-7-deazaguanine + a guanine34 in tRNA <=> a 7-aminomethyl-7-deazaguanosine34 in tRNA + guanine in the intracellular. MNXR63854_i (EC 2.4.2.29), encoded by MetaCyc_GHPQ_423_MONOMER.
- H(+) + queuine + a guanine34 in tRNA <=> guanine + queuosine at position 34 of a tRNA in the intracellular. MNXR62085_i (EC 2.4.2.29), encoded by MetaCyc_GHPQ_423_MONOMER.
- an epoxyqueuosine34 in tRNA <=> queuosine at position 34 of a tRNA in the intracellular. MNXR49556_i, encoded by MetaCyc_GHPQ_4719_MONOMER.
- H2O + guanosine <=> aldehydo-D-ribose + guanine in the intracellular. MNXR24172_i (EC 3.2.2.1), no gene assigned.
- beta-D-ribose <=> aldehydo-D-ribose in the intracellular. MNXR24255_i, no gene assigned.
- H2O + uridine <=> uracil + aldehydo-D-ribose in the intracellular. MNXR6175_i (EC 3.2.2.3), encoded by MetaCyc_GHPQ_642_MONOMER.
- H2O + cytidine <=> aldehydo-D-ribose + cytosine in the intracellular. MNXR5507_i (EC 3.2.2.-), no gene assigned.
- H2O + adenosine <=> adenine + aldehydo-D-ribose in the intracellular. MNXR20082_i (EC 3.2.2.7), encoded by MetaCyc_GHPQ_642_MONOMER.
- H(+) + ADP + D-ribose 5-phosphate <=> aldehydo-D-ribose + ATP in the intracellular. MNXR62118_i (EC 2.7.1.15), encoded by MetaCyc_GHPQ_4269_MONOMER.
- 5'-chloro-5'-deoxyadenosine + phosphate <=> 5-chloro-5-deoxyribose 1-phosphate + adenine in the intracellular. MNXR21667_i (EC 2.4.2.1), encoded by MetaCyc_GHPQ_2720_MONOMER or MetaCyc_GHPQ_5106_MONOMER.
- 5'-deoxy-5'-fluoroadenosine + phosphate <=> 5-fluoro-5-deoxy-D-ribose-1-phosphate + adenine in the intracellular. MNXR21687_i (EC 2.4.2.1), encoded by MetaCyc_GHPQ_2720_MONOMER or MetaCyc_GHPQ_5106_MONOMER.
- 5-fluoro-5-deoxy-D-ribose-1-phosphate <=> 5-fluoro-5-deoxy-d-ribulose-1-phosphate in the intracellular. MNXR21688_i (EC 5.3.1.-), no gene assigned.
- fluoroacetaldehyde + glycerone phosphate <=> 5-fluoro-5-deoxy-d-ribulose-1-phosphate in the intracellular. MNXR21689_i, no gene assigned.
- adenine + 2'-(5''-triphosphoribosyl)-3'-dephospho-CoA <=> ATP + 3'-dephospho-CoA(2-) in the intracellular. ATP:3'-dephospho-CoA 5-triphosphoribosyltransferase (EC 2.7.8.25), encoded by MetaCyc_GHPQ_610_MONOMER. KEGG R09675.
- uracil + an AP(apurinic or apyrimidinic) site created by glycosylic bond cleavage <=> a DNA with uracil in the intracellular. MNXR24137_i (EC 3.2.2.27), encoded by MetaCyc_GHPQ_2883_MONOMER.
- H(+) + S-adenosyl-L-homocysteine + menaquinol-8 <=> S-adenosyl-L-methionine + 2-demethylmenaquinol-8 in the intracellular. MNXR710_i (EC 2.1.1.163), encoded by MetaCyc_GHPQ_4379_MONOMER.
- H(+) + 1,4-dihydroxy-2-naphthoate + all-trans-Octaprenyl diphosphate <=> diphosphate(3-) + CO(2) + 2-demethylmenaquinol-8 in the intracellular. MNXR55224_i (EC 2.5.1.74), encoded by MetaCyc_GHPQ_4472_MONOMER.
- H2O + pyruvate + L-glutamine residue <=> CO(2) + an ubiquinol + acetate in the intracellular. MNXR62394_i (EC 1.2.5.1), encoded by MetaCyc_GHPQ_867_MONOMER.
- L-glutamine residue + sn-glycerol 3-phosphate(2-) <=> an ubiquinol + glycerone phosphate in the intracellular. MNXR63900_i (EC 1.1.5.3), no gene assigned.
- a reduced electron-transfer flavoprotein + L-glutamine residue <=> an ubiquinol + an oxidized electron-transfer flavoprotein in the intracellular. MNXR61470_i (EC 1.5.5.1), encoded by MetaCyc_GHPQ_48_MONOMER or MetaCyc_GHPQ_3107_MONOMER.
- 4 H(+) + 2 H2O + 2 L-glutamine residue <=> 4 H(+) + 2 an ubiquinol + dioxygen in the intracellular. MNXR63906_i (EC 1.10.3.-), encoded by MetaCyc_GHPQ_722_MONOMER.
- 5 H(+) + 2 H2O + 2 L-glutamine residue <=> 5 H(+) + 2 an ubiquinol + dioxygen in the intracellular. MNXR62587_i (EC 1.10.3.10, 1.10.3.11), encoded by MetaCyc_GHPQ_722_MONOMER.
- (S)-dihydroorotate + L-glutamine residue <=> an ubiquinol + orotate in the intracellular. MNXR63948_i (EC 1.3.5.2, 1.3.99.11), encoded by MetaCyc_GHPQ_1002_MONOMER.
- beta-D-glucose + L-glutamine residue <=> an ubiquinol + D-glucono-1,5-lactone in the intracellular. MNXR61961_i (EC 1.1.5.2), encoded by MetaCyc_GHPQ_136_MONOMER.
- 8 H(+) + 2 H2O + 2 L-glutamine residue <=> 8 H(+) + 2 an ubiquinol + dioxygen in the intracellular. MNXR63907_i (EC 1.10.3.10), encoded by MetaCyc_GHPQ_447_MONOMER or MetaCyc_GHPQ_449_MONOMER or MetaCyc_GHPQ_450_MONOMER or MetaCyc_GHPQ_451_MONOMER.
- ethanol + L-glutamine residue <=> an ubiquinol + acetaldehyde in the intracellular. MNXR62271_i (EC 1.1.5.5), encoded by MetaCyc_GHPQ_371_MONOMER.
- 5 H(+) + NADH(2-) + L-glutamine residue <=> 4 H(+) + an ubiquinol + NAD(+) in the intracellular. MNXR62045_i (EC 1.6.5.3), encoded by MetaCyc_GHPQ_1210_MONOMER or MetaCyc_GHPQ_2538_MONOMER or MetaCyc_GHPQ_2539_MONOMER or MetaCyc_GHPQ_2540_MONOMER or MetaCyc_GHPQ_2541_MONOMER or MetaCyc_GHPQ_2542_MONOMER or MetaCyc_GHPQ_2543_MONOMER or MetaCyc_GHPQ_2544_MONOMER or MetaCyc_GHPQ_2545_MONOMER or MetaCyc_GHPQ_2547_MONOMER or MetaCyc_GHPQ_2549_MONOMER or MetaCyc_GHPQ_2550_MONOMER.
- 2 a reduced c-type cytochrome + L-glutamine residue <=> an ubiquinol + 2 ferricytochrome c in the intracellular. MNXR61449_i (EC 1.10.2.2), no gene assigned.
- H(+) + an ubiquinol + S-adenosyl-L-homocysteine <=> S-adenosyl-L-methionine + a demethylated ubiquinol in the intracellular. MNXR21696_i (EC 2.1.1.64), encoded by MetaCyc_GHPQ_2495_MONOMER.
- trans-aconitate(3-) + S-adenosyl-L-methionine <=> S-adenosyl-L-homocysteine + (2E)-3-(methoxycarbonyl)pent-2-enedioate(2-) in the intracellular. S-adenosyl-L-methionine:(E)-prop-1-ene-1,2,3-tricarboxylate 2'-O-methyltransferase (EC 2.1.1.144), encoded by MetaCyc_GHPQ_1725_MONOMER. KEGG R05763.
- H(+) + S-adenosyl-L-homocysteine + a tRNA containing 5-methyluridine54 <=> S-adenosyl-L-methionine + a tRNA uridine54 in the intracellular. MNXR64212_i (EC 2.1.1.35), encoded by MetaCyc_GHPQ_4517_MONOMER.
- 2 H(+) + 2-iminoacetate + 5'-deoxyadenosine + L-methionine zwitterion + 4-methylphenol + an oxidized electron acceptor <=> S-adenosyl-L-methionine + AH2 + L-tyrosine zwitterion in the intracellular. MNXR57578_i (EC 4.1.99.19), encoded by MetaCyc_GHPQ_3793_MONOMER.
- crotonobetainyl-CoA + AH2 <=> gamma-butyrobetainyl-CoA + an oxidized electron acceptor in the intracellular. MNXR61909_i (EC 1.3.99.-), encoded by MetaCyc_GHPQ_44_MONOMER.
- 4-(trimethylammonio)butanoate + L-carnitinyl-CoA <=> (R)-carnitine + gamma-butyrobetainyl-CoA in the intracellular. MNXR63868_i (EC 2.8.3.-), encoded by MetaCyc_GHPQ_43_MONOMER.
- diphosphate(3-) + AMP + L-carnitinyl-CoA <=> CoA + (R)-carnitine + ATP in the intracellular. MNXR62007_i (EC 6.2.1.-), encoded by MetaCyc_GHPQ_42_MONOMER.
- (O(3)S.S.SO(3))(2-) + AH2 + HSO(3)(-) <=> trioxidosulfanidosulfate(1-) + 2 HSO(3)(-) + an oxidized electron acceptor in the intracellular. MNXR62088_i, no gene assigned.
- 2 H(+) + AMP + HSO(3)(-) + an oxidized electron acceptor <=> AH2 + adenosine 5'-phosphosulfate in the intracellular. AMP,sulfite:acceptor oxidoreductase (adenosine-5'-phosphosulfate-forming) (EC 1.8.99.2), no gene assigned. KEGG R00860.
- H2O + a D-amino acid + an oxidized electron acceptor <=> H(+) + NH4(+) + AH2 + a 2-oxocarboxylate in the intracellular. D-amino-acid:(acceptor) oxidoreductase (deaminating) (EC 1.4.99.1), encoded by MetaCyc_GHPQ_1364_MONOMER. KEGG R07166.
- H(+) + NADH(2-) + an oxidized electron acceptor <=> AH2 + NAD(+) in the intracellular. NADH:acceptor oxidoreductase (EC 1.6.99.3, 1.6.99.5), encoded by MetaCyc_GHPQ_1226_MONOMER or MetaCyc_GHPQ_2546_MONOMER or MetaCyc_GHPQ_2548_MONOMER. KEGG R00281.
- AH2 + 3'-ketolactose <=> an oxidized electron acceptor + alpha-lactose in the intracellular. MNXR62003_i (EC 1.1.99.13), no gene assigned.
- H(+) + 2-acetyllactate + an oxidized electron acceptor <=> CO(2) + butane-2,3-dione + AH2 in the intracellular. MNXR63289_i, no gene assigned.
- H(+) + AH2 + N-methylmyosmine <=> (S)-nicotine + an oxidized electron acceptor in the intracellular. MNXR62777_i (EC 1.3.99.-), no gene assigned.
- H2O + an oxidized electron acceptor + 4-oxo-4-(pyridin-3-yl)butanoate <=> AH2 + 4-(6-hydroxypyridin-3-yl)-4-oxobutanoate in the intracellular. MNXR62780_i, no gene assigned.
- AH2 <=> an oxidized electron acceptor + H2 in the intracellular. hydrogen:(acceptor) oxidoreductase (EC 1.12.1.2, 1.12.2.1, 1.12.99.6), encoded by MetaCyc_GHPQ_3392_MONOMER or MetaCyc_GHPQ_1032_MONOMER or MetaCyc_GHPQ_3391_MONOMER or MetaCyc_GHPQ_3394_MONOMER. KEGG R07182.
- 2 H(+) + reduced ferredoxin <=> oxidized ferredoxin + H2 in the intracellular. hydrogen:ferredoxin oxidoreductase (EC 1.12.7.2, 1.12.99.-), encoded by MetaCyc_GHPQ_3392_MONOMER or MetaCyc_GHPQ_1031_MONOMER or MetaCyc_GHPQ_3052_MONOMER. KEGG R00019.
- H(+) + 2 reduced ferredoxin + NADP(+) <=> 2 oxidized ferredoxin + NADPH in the intracellular. Ferredoxin:NADP+ oxidoreductase (EC 1.18.1.2), encoded by MetaCyc_GHPQ_4465_MONOMER. KEGG R01195.
- 5 H(+) + NADH(2-) + 2 reduced ferredoxin <=> 2 oxidized ferredoxin + NAD(+) + 2 H2 in the intracellular. hydrogen:NAD+, ferredoxin oxidoreductase (EC 1.12.1.4), encoded by MetaCyc_GHPQ_3392_MONOMER. KEGG R09508.
- reduced ferredoxin + an oxidized plastocyanin <=> oxidized ferredoxin + hnu + a reduced plastocyanin in the intracellular. plastocyanin:ferredoxin oxidoreductase (light-dependent) (EC 1.97.1.12), no gene assigned. KEGG R09542.
- 2 plastoquinol-9 + dioxygen <=> 2 plastoquinone-9 + 2 H2O + 4 hnu in the intracellular. MNXR26753_i (EC 1.10.3.9), no gene assigned.
- 2 H(+) + plastoquinol-9 + 2 an oxidized plastocyanin <=> 4 H(+) + plastoquinone-9 + 2 a reduced plastocyanin in the intracellular. Plastoquinol:oxidized-plastocyanin oxidoreductase (EC 1.10.9.1, 1.10.99.1), no gene assigned. KEGG R08409.
- H(+) + plastoquinone-9 + NADPH <=> plastoquinol-9 + NADP(+) in the intracellular. MNXR62581_i (EC 1.6.5.2), encoded by MetaCyc_GHPQ_3430_MONOMER.
- H(+) + 2 nitrate + NADP(+) <=> 2 nitric oxide + 2 dioxygen + NADPH in the intracellular. nitric oxide, NADPH2:oxygen oxidoreductase (EC 1.14.12.17), encoded by MetaCyc_GHPQ_2852_MONOMER. KEGG R05725.
- dioxygen + dinitrogen <=> 2 nitric oxide in the intracellular. R09996, no gene assigned. KEGG R09996.
- H2O + 2 an oxidized pseudoazurin + dinitrogen oxide <=> 2 H(+) + a reduced pseudoazurin + 2 nitric oxide in the intracellular. MNXR22275_i (EC 1.7.9.-), encoded by MetaCyc_GHPQ_3050_MONOMER.
- H2O + 2 ferricytochrome c + dinitrogen oxide <=> 2 H(+) + 2 a reduced c-type cytochrome + 2 nitric oxide in the intracellular. MNXR62050_i (EC 1.7.2.5), encoded by MetaCyc_GHPQ_3049_MONOMER or MetaCyc_GHPQ_3050_MONOMER.
- (S)-lactate + 2 ferricytochrome c <=> 2 a reduced c-type cytochrome + pyruvate in the intracellular. MNXR61999_i (EC 1.1.2.3), encoded by MetaCyc_GHPQ_4108_MONOMER.
- 2 H2O + 2 ferricytochrome c <=> 2 a reduced c-type cytochrome + hydrogen peroxide in the intracellular. MNXR61915_i (EC 1.11.1.5), encoded by MetaCyc_GHPQ_4013_MONOMER.
- 2 H(+) + 2 a reduced c-type cytochrome + pyruvate <=> 2 ferricytochrome c + (R)-lactate in the intracellular. MNXR61920_i (EC 1.1.2.4), encoded by MetaCyc_GHPQ_4590_MONOMER.
- 7 H(+) + nitrite + 6 a reduced c-type cytochrome <=> NH4(+) + 2 H2O + 6 ferricytochrome c in the intracellular. MNXR61471_i (EC 1.7.2.2), encoded by MetaCyc_GHPQ_4613_MONOMER.
- H2O + nitric oxide + ferricytochrome c <=> 2 H(+) + nitrite + a reduced c-type cytochrome in the intracellular. MNXR62051_i (EC 1.7.2.1), encoded by MetaCyc_GHPQ_3418_MONOMER.
- 2 H2O + 4 ferricytochrome c <=> 4 a reduced c-type cytochrome + dioxygen in the intracellular. MNXR61914_i (EC 1.9.3.1), encoded by MetaCyc_GHPQ_2722_MONOMER.
- H2O + 2 ferricytochrome c + dinitrogen <=> 2 H(+) + 2 a reduced c-type cytochrome + dinitrogen oxide in the intracellular. MNXR62554_i (EC 1.7.2.4), no gene assigned.
- 3 H(+) + a reduced c-type cytochrome + nitric oxide <=> ferricytochrome c + hydroxylamine in the intracellular. MNXR63083_i (EC 1.7.2.-), no gene assigned.
- pyruvate + hydroxylamine <=> H2O + pyruvate oxime in the intracellular. MNXR22557_i, no gene assigned.
- H2O + dinitrogen oxide + a menaquinone <=> 2 nitric oxide + a menaquinol in the intracellular. MNXR62553_i (EC 1.7.5.2), encoded by MetaCyc_GHPQ_3050_MONOMER.
- H2O + dimethyl sulfide + a menaquinone <=> a menaquinol + dimethyl sulfoxide in the intracellular. MNXR52032_i (EC 1.8.5.3), encoded by MetaCyc_GHPQ_960_MONOMER or MetaCyc_GHPQ_961_MONOMER.
- H2O + trimethylamine + a menaquinone <=> H(+) + a menaquinol + trimethylamine N-oxide in the intracellular. MNXR52433_i (EC 1.7.2.3), encoded by MetaCyc_GHPQ_2059_MONOMER or MetaCyc_GHPQ_4053_MONOMER.
- succinate(2-) + a menaquinone <=> a menaquinol + fumarate(2-) in the intracellular. MNXR52112_i (EC 1.3.5.4), encoded by MetaCyc_GHPQ_4707_MONOMER.
- 2 H(+) + H2 + a menaquinone <=> 2 H(+) + a menaquinol in the intracellular. MNXR63898_i (EC 1.12.99.6), encoded by MetaCyc_GHPQ_3392_MONOMER or MetaCyc_GHPQ_1032_MONOMER or MetaCyc_GHPQ_3391_MONOMER or MetaCyc_GHPQ_3394_MONOMER.
- a menaquinol + oxaloacetate <=> a menaquinone + (S)-malate in the intracellular. MNXR52452_i (EC 1.1.5.4), no gene assigned.
- protoporphyrinogen(2-) + 3 a menaquinone <=> 3 a menaquinol + Protoporphyrin in the intracellular. MNXR63934_i (EC 1.3.5.3), encoded by MetaCyc_GHPQ_4394_MONOMER.
- a quinone + (S)-malate <=> a quinol + oxaloacetate in the intracellular. MNXR37177_i (EC 1.1.5.4), encoded by MetaCyc_GHPQ_2472_MONOMER.
- H(+) + a quinone + NADPH <=> a quinol + NADP(+) in the intracellular. NADPH:quinone oxidoreductase (EC 1.6.5.10, 1.6.5.2), encoded by MetaCyc_GHPQ_3430_MONOMER. KEGG R07359.
- H(+) + NADPH + acryloyl-CoA(4-) <=> NADP(+) + propanoyl-CoA in the intracellular. MNXR63690_i (EC 1.3.1.84), encoded by MetaCyc_GHPQ_361_MONOMER.
- CoA + β-ketovaleryl-CoA <=> acetyl-CoA(4-) + propanoyl-CoA in the intracellular. MNXR62625_i (EC 2.3.1.9), encoded by MetaCyc_GHPQ_3222_MONOMER.
- CoA + 2-methylacetoacetyl-CoA(4-) <=> acetyl-CoA(4-) + propanoyl-CoA in the intracellular. MNXR62028_i (EC 2.3.1.9), encoded by MetaCyc_GHPQ_3222_MONOMER.
- H2O + oxaloacetate + propanoyl-CoA <=> H(+) + CoA + (2S,3S)-2-methylcitrate(3-) in the intracellular. MNXR61478_i (EC 2.3.3.5), encoded by MetaCyc_GHPQ_359_MONOMER.
- (Z)-but-2-ene-1,2,3-tricarboxylate + H2O <=> (2S,3S)-2-methylcitrate(3-) in the intracellular. MNXR33677_i (EC 4.2.1.79), encoded by MetaCyc_GHPQ_360_MONOMER.
- acetate + propanoyl-CoA <=> acetyl-CoA(4-) + propionate in the intracellular. MNXR62078_i (EC 2.8.3.1), encoded by MetaCyc_GHPQ_4576_MONOMER.
- citrate + acetyl-CoA(4-) <=> (3S)-citryl-CoA(6-) + acetate in the intracellular. Acetyl-CoA:citrate CoA-transferase (EC 2.8.3.10), encoded by MetaCyc_GHPQ_613_MONOMER. KEGG R01323.
- citrate <=> acetate + oxaloacetate in the intracellular. citrate oxaloacetate-lyase (forming acetate from the pro-S carboxymethyl group of citrate) (EC 4.1.3.6), encoded by UTI89_C0618 or UTI89_C0620 or UTI89_C0621 or UTI89_C0715 or MetaCyc_GHPQ_616_MONOMER. KEGG R00362.
- H(+) + thioredoxin + trioxidosulfanidosulfate(1-) + O-acetyl-L-serine zwitterion <=> thioredoxin disulfide + acetate + L-cysteine zwitterion + HSO(3)(-) in the intracellular. O3-acetyl-L-serine:thiosulfate 2-amino-2-carboxyethyltransferase (reducing, L-cysteine-forming) (EC 2.5.1.47, 2.5.1.49, 4.2.99.8), encoded by UTI89_C2747 or UTI89_C2754. KEGG R04859.
- acetate + ATP + a [citrate-lyase] (thiol form) <=> diphosphate(3-) + AMP + a [citrate-lyase] (acetyl form) in the intracellular. MNXR20224_i (EC 6.2.1.22), encoded by MetaCyc_GHPQ_617_MONOMER.
- oxaloacetate + a [citrate-lyase] (acetyl form) <=> a [citrate-lyase] (citryl form) in the intracellular. MNXR20228_i (EC 4.1.3.34), encoded by MetaCyc_GHPQ_615_MONOMER or MetaCyc_GHPQ_616_MONOMER.
- citrate + a [citrate-lyase] (acetyl form) <=> a [citrate-lyase] (citryl form) + acetate in the intracellular. MNXR20229_i (EC 2.8.3.10), encoded by MetaCyc_GHPQ_613_MONOMER or MetaCyc_GHPQ_616_MONOMER.
- 6 H2O + a [citrate-lyase] (acetyl form) <=> 6 acetate + a [citrate-lyase] (thiol form) in the intracellular. MNXR20227_i (EC 3.1.2.16), no gene assigned.
- S-acetylphosphopantotheine(2-) + a [citrate-lyase] (thiol form) <=> D-pantetheine 4'-phosphate + a [citrate-lyase] (acetyl form) in the intracellular. MNXR19391_i (EC 2.3.1.49), no gene assigned.
- H2O + 13-sophorosyloxydocosanoate 6',6''-diacetate <=> H(+) + acetate + 13-[O(2')-β-D-glucopyranosyl-β-D-glucopyranosyloxy]docosanoate O(6'')-acetate in the intracellular. MNXR61935_i (EC 3.1.1.6), encoded by MetaCyc_GHPQ_499_MONOMER.
- H2O + 13-[O(2')-β-D-glucopyranosyl-β-D-glucopyranosyloxy]docosanoate O(6'')-acetate <=> H(+) + acetate + 13-[O(2')-β-D-glucopyranosyl-β-D-glucopyranosyloxy]docosanoate in the intracellular. MNXR61934_i (EC 3.1.1.6), encoded by MetaCyc_GHPQ_499_MONOMER.
- a sophorosyloxyfatty acid 6',6''-diacetate: + H2O <=> a sophorosyloxyfatty acid O(6'')-acetate: + acetate + H(+) in the intracellular. RXN-13889, encoded by MetaCyc_GHPQ_499_MONOMER.
- a sophorosyloxyfatty acid O(6'')-acetate: + H2O <=> a sophorosyloxyfatty acid: + acetate + H(+) in the intracellular. RXN-13890, encoded by MetaCyc_GHPQ_499_MONOMER.
- H2O + acetyl ester <=> H(+) + acetate + a primary alcohol in the intracellular. Acetic-ester acetylhydrolase (EC 3.1.1.6), encoded by MetaCyc_GHPQ_499_MONOMER. KEGG R00628.
- acceptor beta-D-glucuronoside + H2O <=> a primary alcohol + D-glucuronate in the intracellular. MNXR61891_i (EC 3.2.1.31), encoded by MetaCyc_GHPQ_1791_MONOMER.
- a primary alcohol + 2 an oxidized cytochrome c550 <=> aldehyde + 2 a reduced cytochrome c550 in the intracellular. MNXR37387_i (EC 1.1.2.8), encoded by MetaCyc_GHPQ_371_MONOMER.
- a primary alcohol + an oxidized azurin <=> aldehyde + a reduced azurin in the intracellular. alcohol:azurin oxidoreductase (EC 1.1.9.1), encoded by MetaCyc_GHPQ_371_MONOMER. KEGG R09480.
- 2 an oxidized cytochrome cL + a primary alcohol <=> 2 a reduced cytochrome cL + aldehyde in the intracellular. MNXR37386_i (EC 1.1.2.7), encoded by MetaCyc_GHPQ_371_MONOMER.
- H2O + aldehyde + NADP(+) <=> 2 H(+) + NADPH + fatty acid anion in the intracellular. aldehyde:NADP+ oxidoreductase (EC 1.2.1.4, 1.2.1.5), encoded by MetaCyc_GHPQ_4091_MONOMER. KEGG R00634.
- diphosphate(3-) + AMP + acyl-CoA <=> CoA + ATP + fatty acid anion in the intracellular. Acid:CoA ligase (AMP-forming) (EC 6.2.1.2), encoded by MetaCyc_GHPQ_1879_MONOMER. KEGG R00389.
- H2O + monocarboxylic acid amide <=> H(+) + NH4(+) + fatty acid anion in the intracellular. Monocarboxylic acid amide amidohydrolase (EC 3.5.1.4), encoded by MetaCyc_GHPQ_3447_MONOMER or MetaCyc_GHPQ_4739_MONOMER or MetaCyc_GHPQ_2194_MONOMER. KEGG R03909.
- H2O + acyl-CoA <=> H(+) + CoA + fatty acid anion in the intracellular. Acyl-CoA hydrolase (EC 3.1.2.18, 3.1.2.19, 3.1.2.20), encoded by MetaCyc_GHPQ_475_MONOMER. KEGG R00383.
- H(+) + fatty acid anion + phosphate <=> acyl monophosphate + H2O in the intracellular. Acyl phosphate phosphohydrolase (EC 3.6.1.7), encoded by MetaCyc_GHPQ_1027_MONOMER. KEGG R00539.
- acetate + a 2,3,4-saturated fatty acyl CoA <=> acetyl-CoA(4-) + fatty acid anion in the intracellular. MNXR61847_i (EC 2.8.3.8), encoded by MetaCyc_GHPQ_2485_MONOMER or MetaCyc_GHPQ_2486_MONOMER.
- CoA + a ribosomal protein-N-acetyl-L-alanine <=> acetyl-CoA(4-) + a ribosomal protein-L-alanine in the intracellular. MNXR19372_i (EC 2.3.1.128), encoded by MetaCyc_GHPQ_1181_MONOMER or MetaCyc_GHPQ_5033_MONOMER.
- CoA + acetoacetyl-CoA <=> 2 acetyl-CoA(4-) in the intracellular. MNXR61851_i (EC 2.3.1.9), encoded by MetaCyc_GHPQ_3222_MONOMER.
- CoA + 1-O-acetylmaltose <=> acetyl-CoA(4-) + beta-maltose in the intracellular. MNXR37180_i (EC 2.3.1.79), encoded by MetaCyc_GHPQ_481_MONOMER.
- starch + H2O <=> glucose + beta-maltose in the intracellular. MNXR61672_i (EC 3.2.1.1), encoded by MetaCyc_GHPQ_2110_MONOMER or MetaCyc_GHPQ_4075_MONOMER.
- H2O + alpha-maltotriose <=> beta-maltose + alpha-D-glucose in the intracellular. MNXR39720_i (EC 3.2.1.20), encoded by MetaCyc_GHPQ_420_MONOMER.
- beta-D-glucose + alpha-maltotetraose <=> alpha-maltotriose + beta-maltose in the intracellular. MNXR39730_i (EC 2.4.1.25), encoded by MetaCyc_GHPQ_3880_MONOMER.
- linear maltodextrin + alpha-D-glucose <=> linear maltodextrin + beta-maltose in the intracellular. MNXR62566_i (EC 2.4.1.25), encoded by MetaCyc_GHPQ_3880_MONOMER.
- linear maltodextrin + phosphate <=> linear maltodextrin + alpha-D-glucose 1-phosphate(2-) in the intracellular. 1,4-alpha-D-Glucan:orthophosphate alpha-D-glucosyltransferase (EC 2.4.1.1), encoded by MetaCyc_GHPQ_3881_MONOMER or MetaCyc_GHPQ_3900_MONOMER. KEGG R01821, R06050.
- limit dextrin + alpha-D-glucose 1-phosphate(2-) <=> glycogen + phosphate in the intracellular. MNXR61973_i (EC 2.4.1.1), encoded by MetaCyc_GHPQ_3881_MONOMER or MetaCyc_GHPQ_3900_MONOMER.
- alpha-D-glucose <=> glycogen in the intracellular. MNXR61970_i (EC 2.4.1.18), encoded by MetaCyc_GHPQ_3904_MONOMER.
- glycogen <=> a glucosylated glycogenin in the intracellular. MNXR22897_i (EC 2.4.1.18), no gene assigned.
- alpha-maltotetraose + alpha-D-glucose 1-phosphate(2-) <=> glycogen + phosphate in the intracellular. MNXR37145_i (EC 2.4.1.1), encoded by MetaCyc_GHPQ_3881_MONOMER or MetaCyc_GHPQ_3900_MONOMER.
- a long-linear glucan + phosphate <=> a long-linear glucan + alpha-D-glucose 1-phosphate(2-) in the intracellular. MNXR37629_i (EC 2.4.1.1), encoded by MetaCyc_GHPQ_3881_MONOMER or MetaCyc_GHPQ_3900_MONOMER.
- H2O + a long-linear glucan <=> a short glucan in the intracellular. MNXR22480_i (EC 3.2.1.1), encoded by MetaCyc_GHPQ_2110_MONOMER or MetaCyc_GHPQ_4075_MONOMER.
- a long-linear glucan + alpha-D-glucose <=> a short glucan in the intracellular. MNXR22483_i (EC 2.4.1.25), encoded by MetaCyc_GHPQ_3880_MONOMER.
- a linear malto-oligosaccharide + phosphate <=> a linear malto-oligosaccharide + alpha-D-glucose 1-phosphate(2-) in the intracellular. MNXR37560_i (EC 2.4.1.1), encoded by MetaCyc_GHPQ_3881_MONOMER or MetaCyc_GHPQ_3900_MONOMER.
- alpha-D-glucose 1-phosphate(2-) <=> a debranched limit dextrin + phosphate in the intracellular. MNXR37839_i (EC 2.4.1.1), encoded by MetaCyc_GHPQ_3881_MONOMER or MetaCyc_GHPQ_3900_MONOMER.
- H2O + limit dextrin <=> alpha-maltotetraose + a debranched limit dextrin in the intracellular. MNXR63884_i (EC 3.2.1.33), encoded by MetaCyc_GHPQ_3903_MONOMER.
- beta-D-glucose + a debranched limit dextrin <=> a limit dextrin with short branches + H2O in the intracellular. MNXR19762_i (EC 3.2.1.33), no gene assigned.
- limit dextrin <=> a limit dextrin with short branches in the intracellular. MNXR63669_i (EC 2.4.1.25), encoded by MetaCyc_GHPQ_3880_MONOMER.
- alpha-maltotriose + alpha-D-glucose 1-phosphate(2-) <=> alpha-maltotetraose + phosphate in the intracellular. MNXR39737_i (EC 2.4.1.1), encoded by MetaCyc_GHPQ_3881_MONOMER or MetaCyc_GHPQ_3900_MONOMER.
- phosphate + alpha-D-glucose <=> alpha-D-glucose 1-phosphate(2-) + alpha-D-glucose in the intracellular. MNXR63885_i (EC 2.4.1.1), encoded by MetaCyc_GHPQ_3881_MONOMER or MetaCyc_GHPQ_3900_MONOMER.
- H2O + alpha-D-glucose <=> alpha-maltopentaose + alpha-D-glucose in the intracellular. MNXR61869_i (EC 3.2.1.1), encoded by MetaCyc_GHPQ_2110_MONOMER or MetaCyc_GHPQ_4075_MONOMER.
- H2O + alpha-D-glucose <=> alpha-maltohexaose + alpha-D-glucose in the intracellular. MNXR61734_i (EC 3.2.1.1, 3.2.1.98), encoded by MetaCyc_GHPQ_2110_MONOMER or MetaCyc_GHPQ_4075_MONOMER.
- beta-D-glucose + alpha-D-glucose <=> alpha,alpha-trehalose + H2O in the intracellular. MNXR13851_i (EC 3.2.1.28), encoded by MetaCyc_GHPQ_1377_MONOMER or MetaCyc_GHPQ_4014_MONOMER.
- alpha-D-glucose <=> starch in the intracellular. MNXR63373_i (EC 2.4.1.18), encoded by MetaCyc_GHPQ_3904_MONOMER.
- starch + H2O <=> a large-branched glucan in the intracellular. MNXR22478_i (EC 3.2.1.1), encoded by MetaCyc_GHPQ_2110_MONOMER or MetaCyc_GHPQ_4075_MONOMER.
- ADP + alpha-D-glucose <=> ADP-D-glucose + alpha-D-glucose in the intracellular. MNXR61972_i (EC 2.4.1.21), encoded by MetaCyc_GHPQ_3901_MONOMER.
- H2O + alpha-maltose <=> 2 alpha-D-glucose in the intracellular. MNXR14493_i (EC 3.2.1.107, 3.2.1.20, 3.2.1.22, 3.2.1.48, 3.2.1.84), encoded by MetaCyc_GHPQ_420_MONOMER.
- H2O + alpha-D-glucose <=> alpha-D-glucose + alpha-D-glucose in the intracellular. MNXR62020_i (EC 3.2.1.20), encoded by MetaCyc_GHPQ_420_MONOMER.
- beta-D-glucose 1-phosphate(2-) <=> alpha-D-glucose 1-phosphate(2-) in the intracellular. MNXR37313_i, no gene assigned.